One subsystem of metaCycRxns (SysBioChalmers/RAVEN), a genome-scale metabolic model of an organism or community that the file does not name: 3 reactions.

1. L-tyrosine hydroxylase, EC 1.14.16.2
   Tetrahydrobiopterin + O2 + L-Tyrosine => (6R)-6-(L-erythro-1,2-dihydroxypropyl)-5,6,7,8-tetrahydro-4a-hydroxypterin + L-Dopa

2. 3,4-Dihydroxy-L-phenylalanine:oxygen 4,5-oxidoreductase, EC 1.13.11.29
   L-Dopa + O2 => 4-(L-Alanin-3-yl)-2-hydroxy-cis,cis-muconate 6-semialdehyde + H+

3. R08837
   4-(L-Alanin-3-yl)-2-hydroxy-cis,cis-muconate 6-semialdehyde => Betalamic acid + H+ + H2O

Subsystem: betalamic acid biosynthesis